Lysine biosynthesis in an organism or community that the file does not name
Subsystem of W290_S156.asm1 (Gibbons-Lab/2023_cdiff_venturelli), a genome-scale metabolic model of an organism or community that the file does not name. It holds 3 reactions and 3 genes.
The model file names no subsystems; reactions are grouped by the subsystem or pathway that their identifiers have in BiGG, VMH, KEGG or MetaCyc, so a group may be only a fragment of its pathway.

1. AACT
   Acetyl-CoA + 2-Oxoglutarate + H2O + 2 H+ <-> CoA + 2 Hydroxybutane 1 2 4 tricarboxylate C7H7O7  (cytosol)
   Genes: W290_S156_k141_11_42

2. Dihydrodipicolinate reductase (NADH) reversible, EC 1.3.1.26
   2,3-Dihydrodipicolinate + H+ + NADH -> NAD+ + 2,3,4,5-Tetrahydrodipicolinate  (cytosol)
   Genes: W290_S156_k141_105_51 or W290_S156_k141_105_54
   MetaNetX MNXR134417

3. HICITD
   Homoisocitrate C7H7O7 + NAD+ <-> 2 Oxoadipate + CO2 + 3 H+ + NADH  (cytosol)
   Genes: W290_S156_k141_11_42

Genes: W290_S156_k141_11_42, W290_S156_k141_105_51, W290_S156_k141_105_54